Cardiolipin Biosynthesis CL(15:0/19:0/19:0/23:0) (SMP0300056, PW305699)

Organism: Mus musculus
Category: Metabolite Pathway / Metabolic
Propagated by homology from PW223724

Summary
Cardiolipin (CL) is an important component of the inner mitochondrial membrane where it constitutes about 20% of the total lipid composition. It is essential for the optimal function of numerous enzymes that are involved in mitochondrial energy metabolism (Wikipedia). Cardiolipin biosynthesis occurs mainly in the mitochondria, but there also exists an alternative synthesis route for CDP-diacylglycerol that takes place in the endoplasmic reticulum. This second route may supplement this pathway. All membrane-localized enzymes are coloured dark green in the image. First, dihydroxyacetone phosphate (or glycerone phosphate) from glycolysis is used by the cytosolic enzyme glycerol-3-phosphate dehydrogenase [NAD(+)] to synthesize sn-glycerol 3-phosphate. Second, the mitochondrial outer membrane enzyme glycerol-3-phosphate acyltransferase esterifies an acyl-group to the sn-1 position of sn-glycerol 3-phosphate to form 1-acyl-sn-glycerol 3-phosphate (lysophosphatidic acid or LPA). Third, the enzyme 1-acyl-sn-glycerol-3-phosphate acyltransferase converts LPA into phosphatidic acid (PA or 1,2-diacyl-sn-glycerol 3-phosphate) by esterifying an acyl-group to the sn-2 position of the glycerol backbone. PA is then transferred to the inner mitochondrial membrane to continue cardiolipin synthesis. Fourth, magnesium-dependent phosphatidate cytidylyltransferase catalyzes the conversion of PA into CDP-diacylglycerol. Fifth, CDP-diacylglycerol--glycerol-3-phosphate 3-phosphatidyltransferase synthesizes phosphatidylglycerophosphate (PGP). Sixth, phosphatidylglycerophosphatase and protein-tyrosine phosphatase dephosphorylates PGP to form phosphatidylglycerol (PG). Last, cardiolipin synthase catalyzes the synthesis of cardiolipin by transferring a phosphatidyl group from a second CDP-diacylglycerol to PG. It requires a divalent metal cation cofactor.

Reactions among these elements
1. Dihydroxyacetone phosphate + NADH => Glycerol 3-phosphate + NAD; catalyst: Glycerol-3-phosphate dehydrogenase [NAD(+)], cytoplasmic (Gpd1)
2. CDP-DG(15:0/15:0) + Glycerol 3-phosphate => PGP(15:0/15:0) + Cytidine monophosphate; catalyst: CDP-diacylglycerol--glycerol-3-phosphate 3-phosphatidyltransferase, mitochondrial

Proteins
Glycerol-3-phosphate dehydrogenase [NAD(+)], cytoplasmic (Gpd1, P13707); Glycerol-3-phosphate dehydrogenase [NAD(+)], cytoplasmic (Gpd1, Q5DTS5); 1-Acyl-sn-glycerol-3-phosphate acyltransferase epsilon (Agpat5, Q9D1E8); 1-acyl-sn-glycerol-3-phosphate acyltransferase epsilon (Agpat5, Q8CGN6); Phosphatidate cytidylyltransferase 2 (Cds2, Q99L43); Phosphatidate cytidylyltransferase 2 (Cds2, Q6NSU1); CDP-diacylglycerol--glycerol-3-phosphate 3-phosphatidyltransferase, mitochondrial (Pgs1, Q8BHF7); CDP-diacylglycerol--glycerol-3-phosphate 3-phosphatidyltransferase, mitochondrial (Pgs1, Q8R4R7); Phosphatidylglycerophosphatase and protein-tyrosine phosphatase 1 (Ptpmt1, Q66GT5); Phosphatidylglycerophosphatase and protein-tyrosine phosphatase 1 (Ptpmt1, Q9D622); Glycerol-3-phosphate acyltransferase; Cardiolipin synthase

Genes in the diagram
Gpam, Crls1

Metabolites
CDP-DG(15:0/15:0); Coenzyme A; Cytidine monophosphate; Cytidine triphosphate; Dihydroxyacetone phosphate; Glycerol 3-phosphate; Hydrogen Ion; LysoPA(15:0/0:0); NAD; NADH; Oleoyl-CoA; PA(15:0/15:0); PG(16:0/16:0); PGP(15:0/15:0); Phosphate; Pyrophosphate; Tetradecanoyl-CoA ; Water

References
PMID 3027100, PMID 3755721, PMID 3015943, PMID 1721057, PMID 16682971, PMID 16141072